One subsystem of AGORA2 Enterococcus faecalis T21, a genome-scale metabolic model of Enterococcus faecalis T21, version 2.01: 11 reactions and 12 genes.

reaction | equation | compartment | EC | gene rule | PMID
acyl-carrier protein synthase | apoprotein + CoA => acyl carrier protein + H+ + adenosine 3,5-bismonophosphate(4-) | cytosol | 2.7.8.7 | UMW_RS07340 | -
3-methyl-2-oxobutanoate hydroxymethyltransferase | 3-methyl-2-oxobutanoate + H2O + 5,10-Methylenetetrahydrofolate => 2-Dehydropantoate + 5,6,7,8-Tetrahydrofolate | cytosol | 2.1.2.11 | 1158669.3.1695.peg | -
2-dehydropantoate 2-reductase | 2-Dehydropantoate + H+ + NADPH => NADP+ + (R)-Pantoate | cytosol | 1.1.1.169 | 1158669.3.1522.peg or 1158669.3.2094.peg or 1158669.3.413.peg | -
pantothenate synthase | beta-alanine + ATP + (R)-Pantoate => AMP + H+ + (R)-Pantothenate + Diphosphate | cytosol | 6.3.2.1 | 1158669.3.1694.peg | -
Pantothenate Kinase | ATP + (R)-Pantothenate => D-4-Phosphopantothenate + ADP + H+ | cytosol | 2.7.1.33 | 1158669.3.163_7.peg | -
Phosphopantothenate-Cysteine Ligase | D-4-Phosphopantothenate + ATP + L-cysteine => N-((R)-4-Phosphopantothenoyl)-L-cysteine + AMP + H+ + Diphosphate | cytosol | 6.3.2.-, 6.3.2.5 | UMW_RS14790 | -
Phosphopantothenoylcysteine Decarboxylase | N-((R)-4-Phosphopantothenoyl)-L-cysteine + H+ => CO2 + Pantetheine 4-phosphate | cytosol | 4.1.1.36 | 1158669.3.2256.peg | -
Phosphopantetheine Adenylyltransferase (Ec 2.7.7.3) | ATP + H+ + Pantetheine 4-phosphate => Dephospho-CoA + Diphosphate | cytosol | - | 1158669.3.2100_15.peg | -
Dephospho Coenzyme A Kinase | ATP + Dephospho-CoA => ADP + CoA + H+ | cytosol | 2.7.1.24 | 1158669.3.823_12.peg | -
ATP:Pantothenate 4-Phosphotransferase | ATP + pantetheine <=> ADP + H+ + Pantetheine 4-phosphate | cytosol | 2.7.1.33 | 1158669.3.163_7.peg | -
(R)-4-Phosphopantothenate:L-Cysteine Ligase Ec:6.3.2.5 | D-4-Phosphopantothenate + CTP + L-cysteine => N-((R)-4-Phosphopantothenoyl)-L-cysteine + CMP + H+ + Diphosphate | cytosol | 6.3.2.5 | 1158669.3.2255.peg | -

Subsystem: CoA synthesis